Exchange and demand reactions in Companilactobacillus heilongjiangensis
Subsystem of KBase model GCF_000831645.3, a genome-scale metabolic model of Companilactobacillus heilongjiangensis. It holds 103 reactions.

Boundary reactions, extracellular space, leaves the system: Gly-Gln; ARSENOBETAINE; BET; Gly-Cys; Choline sulfate; Cytosine; D-Mannitol; L-methionine R-oxide; Sulfoacetate; hexanesulfonate; Gly-Met; Taurine; Spermidine; L-Cysteate; gly-asp-L; N-Acetyl-D-glucosamine; CELB; Butyro-betaine; Gly-Phe; Ornithine; Thyminose; Glycerol-3-phosphate; Isethionate; Thiamin; D-Methionine; Sorbitol; Hg2+; Sucrose; Maltose; MOPS; Ala-His; Uracil; Ursin; Cys-Gly; L-Malate; L-Glutamine; L-Valine; Ala-Gln; Cd2+; LACT; L-alanylglycine; Ala-Leu; L-Methionine S-oxide; L-Glutamate; GLUM; L-Arabinose; Pb; L-Methionine; Allantoin; CO2; L-Arginine; Gly-Tyr; Carnitine; ala-L-asp-L; Gly-Leu; methanesulfonate; ala-L-glu-L; L-Lysine; gly-glu-L; met-L-ala-L; Xylose; L-Leucine; D-Ribose; gly-pro-L; Glycerol; Putrescine; TRHL; L-Proline; ethanesulfonate; Salicin; L-Isoleucine; Dulcose; D-Mannose; L-Lactate; XAN; 2-Oxoglutarate; HYXN; butanesulfonate; Choline; Formate; ala-L-Thr-L; crotonobetaine; gly-asn-L; D-Fructose.

Boundary reactions, extracellular space, both ways: Ca2+; O2; H+; Sulfate; Mn2+; Cl-; fe3; K+; Co2+; Phosphate; Cu2+; Zn2+; Mg; D-Glucose; NH3; Na+; H2O.

Boundary reactions, cytosol, leaves the system: Biomass; glycogen(n-1).